191610.3 (emmamglass/ProbioticsAndWomensHealth): Pyrimidine metabolism
Organism: Corynebacterium atypicum
38 reactions and 41 genes.
The model file names no subsystems; reactions are grouped by the subsystem or pathway that their identifiers have in BiGG, VMH, KEGG or MetaCyc, so a group may be only a fragment of its pathway.
The model names genes by KEGG entries, such as cee:CENDO_05565. These are probably homologs, not this organism's own genes.

1. Cytidylate Kinase, EC 2.7.4.14, 2.7.4.25
   CMP + ATP + H+ <=> ADP + CDP  (cytosol)
   Genes: cee:CENDO_05565

2. 2'-Deoxycytidine diphosphate:oxidized-thioredoxin 2'-oxidoreductase, EC 1.17.4.1
   CDP + trdrd <=> dCDP + H2O + trdox  (cytosol)
   Genes: pml:ATP_00187 or oat:OAN307_c37770 or cax:CATYP_08570 or cax:CATYP_08520 or cax:CATYP_08530 or jpo:G7058_09485

3. Cytidylate Kinase, EC 2.7.4.14, 2.7.4.25
   dCMP + ATP + H+ <=> ADP + dCDP  (cytosol)
   Genes: cee:CENDO_05565

4. Dcdp Phosphotransferase, EC 2.7.4.6
   ATP + dCDP <=> ADP + dCTP  (cytosol)
   Genes: cax:CATYP_08110

5. Dctp Deaminase, EC 3.5.4.13
   dCTP + H2O + H+ <=> NH3 + dUTP  (cytosol)
   Genes: cax:CATYP_09535

6. Dutp Pyrophosphatase, EC 3.6.1.19, 3.6.1.23
   dUTP + H2O => dUMP + PPi + 2 H+  (cytosol)
   Genes: cax:CATYP_04515 or cax:CATYP_08450 or cax:CATYP_03590 or gct:GC56T3_0826

7. 5,10-Methylenetetrahydrofolate:dUMP C-methyltransferase, EC 2.1.1.45
   5-10-Methylenetetrahydrofolate + dUMP => dTMP + Dihydrofolate  (cytosol)
   Genes: cax:CATYP_03205

8. 5'-nucleotidase (dTMP), EC 3.1.3.35, 3.1.3.5
   H2O + dTMP => Thymidine + Phosphate  (cytosol)
   Genes: bln:Blon_2163 or bana:BARAN1_0251

9. Thymidine:Phosphate Deoxy-Alpha-D-Ribosyltransferase, EC 2.4.2.2, 2.4.2.4
   Phosphate + Thymidine <=> deoxyribose-1-phosphate + Thymine  (cytosol)
   Genes: cax:CATYP_03945

10. deoxyuridine:orthophosphate 2-deoxy-D-ribosyltransferase, EC 2.4.2.1, 2.4.2.23, 2.4.2.3
   Phosphate + Deoxyuridine <=> Uracil + deoxyribose-1-phosphate  (cytosol)
   Genes: cax:CATYP_03945 or cut:CUTER_06905

11. UMP diphosphorylase, EC 2.4.2.9
   Uracil + PRPP => UMP + PPi + H+  (cytosol)
   Genes: cax:CATYP_04850 or cax:CATYP_02565

12. Ump Kinase, EC 2.7.4.14, 2.7.4.22, 2.7.4.4
   ATP + H+ + UMP <=> UDP + ADP  (cytosol)
   Genes: cax:CATYP_04075 or cee:CENDO_05565

13. Rxnqt-4150, EC 3.1.3.5
   H2O + UMP => Uridine + Phosphate  (cytosol)
   Genes: bln:Blon_2163 or bana:BARAN1_0251

14. Cytidine Deaminase, EC 3.5.4.5
   H2O + H+ + Cytidine <=> NH3 + Uridine  (cytosol)
   Genes: dau:Daud_2046

15. 5,10-Methylenetetrahydrofolate,Nadph:Dump C-Methyltransferase, EC 2.1.1.148
   5-10-Methylenetetrahydrofolate + dUMP + FADH2 <=> FAD + Tetrahydrofolate + dTMP  (cytosol)
   Genes: cax:CATYP_04235

16. Thymidylate Kinase, EC 2.7.4.12, 2.7.4.13, 2.7.4.9
   ATP + H+ + dTMP <=> dTDP + ADP  (cytosol)
   Genes: cax:CATYP_02755

17. Dtdp Phosphotransferase, EC 2.7.4.6
   ATP + dTDP <=> ADP + TTP  (cytosol)
   Genes: cax:CATYP_08110

18. 5'-Nucleotidase (Dump), EC 3.1.3.5
   H2O + dUMP => Deoxyuridine + Phosphate  (cytosol)
   Genes: bln:Blon_2163 or bana:BARAN1_0251

19. Deoxycytidine aminohydrolase, EC 3.5.4.14, 3.5.4.5
   H2O + H+ + Deoxycytidine <=> NH3 + Deoxyuridine  (cytosol)
   Genes: dau:Daud_2046

20. ATP:dUMP phosphotransferase, EC 2.7.4.4, 2.7.4.9
   ATP + H+ + dUMP <=> ADP + dUDP  (cytosol)
   Genes: cax:CATYP_02755

21. 2'-Deoxyuridine 5'-diphosphate:oxidized-thioredoxin, EC 1.17.4.1
   trdrd + UDP <=> dUDP + trdox + H2O  (cytosol)
   Genes: pml:ATP_00187 or oat:OAN307_c37770 or cax:CATYP_08570 or cax:CATYP_08520 or cax:CATYP_08530 or jpo:G7058_09485

22. Dudp Phosphotransferase, EC 2.7.4.6
   ATP + dUDP <=> ADP + dUTP  (cytosol)
   Genes: cax:CATYP_08110

23. Thioredoxin Reductase (Nadph), EC 1.6.4.5, 1.8.1.9
   NADPH + H+ + trdox <=> NADP + trdrd  (cytosol)
   Genes: cax:CATYP_10425 or rop:ROP_71870 or rha:RHA1_ro08878 or mia:OCU_31490

24. ATP:CDP phosphotransferase, EC 2.7.4.6
   ATP + CDP <=> ADP + CTP  (cytosol)
   Genes: cax:CATYP_08110

25. CTP aminohydrolase, EC 3.5.4.13
   H2O + CTP + H+ <=> NH3 + UTP  (cytosol)
   Genes: cax:CATYP_09535

26. ATP:UDP phosphotransferase, EC 2.7.4.6
   ATP + UDP <=> ADP + UTP  (cytosol)
   Genes: cax:CATYP_08110

27. ODCase, EC 4.1.1.23
   Orotidylic acid + H+ => CO2 + UMP  (cytosol)
   Genes: cax:CATYP_04875

28. 3-Hydroxypropionate:Nadp+ Oxidoreductase, EC 1.1.1.-, 1.1.1.298
   Hydracrylic acid + NADP <=> 3-Oxopropanoate + NADPH + H+  (cytosol)
   Genes: afd:Alfi_1752 or pseb:EOK75_12280

29. Cytidine-5'-Monophosphate Phosphoribohydrolase, EC 3.2.2.10
   H2O + CMP <=> Cytosine + alpha-D-Ribose 5-phosphate  (cytosol)
   Genes: xho:A9255_18195

30. 5'-Nucleotidase (Dcmp), EC 3.1.3.-, 3.1.3.5
   H2O + dCMP => Deoxycytidine + Phosphate  (cytosol)
   Genes: bln:Blon_2163 or bana:BARAN1_0251

31. Cytidine-5'-Monophosphate Phosphohydrolase, EC 3.1.3.5, 3.1.3.91
   H2O + CMP => Cytidine + Phosphate  (cytosol)
   Genes: bln:Blon_2163 or bana:BARAN1_0251

32. P1,P4-Bis(5'-Uridyl)-Tetraphosphate Uridylohydrolase, EC 3.6.1.17
   UppppU + H2O => UTP + H+ + UMP  (cytosol)
   Genes: rch:RUM_04020 or tth:TT_C1859

33. CARBPSYN-RXN, EC 6.3.5.5
   H2O + 2 ATP + L-Glutamine + H2CO3 => 2 ADP + Phosphate + L-Glutamate + 2 H+ + Carbamoylphosphate  (cytosol)
   Genes: cax:CATYP_04865 or cax:CATYP_04870 or haxi:HAALTHF_04080n

34. ASPCARBTRANS-RXN, EC 2.1.3.2
   Carbamoylphosphate + L-Aspartate => Phosphate + H+ + N-Carbamoyl-L-aspartate  (cytosol)
   Genes: cax:CATYP_04855

35. Dihydroorotase, EC 3.5.2.3
   H+ + N-Carbamoyl-L-aspartate <=> H2O + S-Dihydroorotate  (cytosol)
   Genes: cax:CATYP_04860

36. (S)-dihydroorotate:quinone oxidoreductase, EC 1.3.5.2
   S-Dihydroorotate + Chinone <=> Orotate + Quinol  (cytosol)
   Genes: cax:CATYP_05180

37. OPRT, EC 2.4.2.10
   PPi + H+ + Orotidylic acid <=> PRPP + Orotate  (cytosol)
   Genes: cax:CATYP_09365

38. Atp:2'-Deoxy-5-Hydroxymethylcytidine-5'-Diphosphate Phosphotransferase, EC 2.7.4.6
   2'-Deoxy-5-hydroxymethylcytidine-5'-diphosphate + ATP <=> 2'-Deoxy-5-hydroxymethylcytidine-5'-triphosphate + ADP  (cytosol)
   Genes: cax:CATYP_08110

Genes: cax:CATYP_04860, cax:CATYP_04850, cax:CATYP_02565, cax:CATYP_04075, cee:CENDO_05565, pml:ATP_00187, oat:OAN307_c37770, cax:CATYP_08570, cax:CATYP_08520, cax:CATYP_08530, jpo:G7058_09485, cax:CATYP_04515, cax:CATYP_08450, cax:CATYP_03590, gct:GC56T3_0826, cax:CATYP_04875, afd:Alfi_1752, pseb:EOK75_12280, xho:A9255_18195, cax:CATYP_03205, bln:Blon_2163, bana:BARAN1_0251, rch:RUM_04020, tth:TT_C1859, cax:CATYP_04855, dau:Daud_2046, cax:CATYP_09535, cax:CATYP_10425, rop:ROP_71870, rha:RHA1_ro08878, mia:OCU_31490, cax:CATYP_05180, cax:CATYP_04865, cax:CATYP_04870, haxi:HAALTHF_04080n, cax:CATYP_04235, cax:CATYP_03945, cut:CUTER_06905, cax:CATYP_02755, cax:CATYP_09365, cax:CATYP_08110